Pyrimidine catabolism in Enterobacter aerogenes KCTC 2190
Subsystem of AGORA2 Enterobacter aerogenes KCTC 2190, a genome-scale metabolic model of Enterobacter aerogenes KCTC 2190, version 2.01. It holds 15 reactions and 12 genes.

reaction | equation | compartment | EC | gene rule | PMID
Cytosine Deaminase | cytosine + H2O + H+ → Ammonium + uracil | cytosol | 3.5.4.1 | g.55.peg.29 | -
Pyrimidine-Nucleoside Phosphorylase (Uracil) | phosphate + Uridine ⇌ alpha-D-Ribose 1-phosphate + uracil | cytosol | 2.4.2.2, 2.4.2.3 | g.55.peg.27 | -
dCTP aminohydrolase (dUMP-forming) | dCTP + 2 H2O → dUMP + Ammonium + Diphosphate | cytosol | - | g.55.peg.4712 | -
5-Nucleotidase (dUMP) | dUMP + H2O → Deoxyuridine + phosphate | cytosol | 3.1.3.5, 3.1.3.89 | (g.55.peg.1191 or g.55.peg.1061) or g.55.peg.2855 | -
Dihydropyrimidinase (5, 6-Dihydrouracil) | 5,6-dihydrouracil + H2O → N-carbamoyl-beta-alaninate + H+ | cytosol | 3.5.2.2 | g.55.peg.788 or g.55.peg.1131 | -
Dihydropyrimidinase (Dihydrothymine) | 5,6-dihydrothymine + H2O → 3-Ureidoisobutyrate + H+ | cytosol | 3.5.2.2 | g.55.peg.1131 or g.55.peg.788 | -
DUTP Diphosphatase | dUTP + H2O → dUMP + H+ + Diphosphate | cytosol | 3.6.1.-, 3.6.1.23, 3.6.1.9 | g.55.peg.13 or g.55.peg.4166 | -
5-Methylcytosine aminohydrolase | 5-Methylcytosine + H2O + H+ → Ammonium + Thymine | cytosol | 3.5.4.1 | g.55.peg.29 | -
Thymidine Phosphorylase | phosphate + Thymidine ⇌ 2-Deoxy-D-ribose 1-phosphate + Thymine | cytosol | 2.4.2.2, 2.4.2.4 | g.55.peg.1468 | -
5-Nucleotidase (UMP) | H2O + UMP → phosphate + Uridine | cytosol | 3.1.3.5 | g.55.peg.1191 or g.55.peg.1061 | -
5-Nucleotidase (dCMP) | dCMP + H2O → Deoxycytidine + phosphate | cytosol | 3.1.3.5, 3.1.3.89 | g.55.peg.1061 or g.55.peg.1191 | -
Deoxycytidine Deaminase | Deoxycytidine + H2O + H+ → Deoxyuridine + Ammonium | cytosol | 3.5.4.5 | g.55.peg.4712 or g.55.peg.1292 | -
5-Nucleotidase (CMP) | CMP + H2O → Cytidine + phosphate | cytosol | 3.1.3.5, 3.1.3.91 | g.55.peg.1191 or g.55.peg.1061 | -
Cytidine Deaminase | Cytidine + H2O + H+ → Ammonium + Uridine | cytosol | 3.5.4.5 | g.55.peg.4712 or g.55.peg.1292 | -
5-Nucleotidase (dTMP) | dTMP + H2O → phosphate + Thymidine | cytosol | 3.1.3.35, 3.1.3.5, 3.1.3.89 | g.55.peg.1191 or g.55.peg.1061 | -

Genes: g.55.peg.29, g.55.peg.4712, g.55.peg.1292, g.55.peg.788, g.55.peg.1131, g.55.peg.13, g.55.peg.4166, g.55.peg.1191, g.55.peg.1061, g.55.peg.2855, g.55.peg.27, g.55.peg.1468